One subsystem of AGORA2 Salmonella enterica subsp enterica serovar Bareilly str 06 0784, a genome-scale metabolic model of Salmonella enterica subsp enterica serovar Bareilly str 06 0784, version 2.01: 439 reactions (part 1 of 2).

1. (S)-propane-1,2-diol diffusion extracellular to periplasm
   (S)-propane-1,2-diol [extracellular space] <-> (S)-propane-1,2-diol [periplasm]

2. S-Propane-1,2-diol facilitated transport, periplasmatic
   (S)-propane-1,2-diol [periplasm] <-> (S)-propane-1,2-diol [cytosol]

3. 1,5-Diaminopentane diffusion extracellular to periplasm
   1,5-Diaminopentane [extracellular space] <-> 1,5-Diaminopentane [periplasm]

4. Lysine/Cadaverine antiporter, periplasmatic
   1,5-Diaminopentane [cytosol] + proton [periplasm] + L-lysine [periplasm] <-> 1,5-Diaminopentane [periplasm] + proton [cytosol] + L-lysine [cytosol]

5. L-lysine reversible transport via proton symport, periplasmatic
   proton [periplasm] + L-lysine [periplasm] <-> proton [cytosol] + L-lysine [cytosol]

6. L-lysine transport out via proton antiport (cytoplasm to extracellular), periplasmatic
   proton [periplasm] + L-lysine [cytosol] -> proton [cytosol] + L-lysine [periplasm]

7. L-lysine diffusion extracellular to periplasm
   L-lysine [extracellular space] <-> L-lysine [periplasm]

8. 1,5-Diaminopentane (cadaverine) export, periplasmatic
   1,5-Diaminopentane [cytosol] -> 1,5-Diaminopentane [periplasm]

9. 2-Dehydro-3-deoxy-D-gluconate diffusion extracellular to periplasm
   2-Dehydro-3-deoxy-D-gluconate [extracellular space] <-> 2-Dehydro-3-deoxy-D-gluconate [periplasm]

10. 2-dehydro-3-deoxy-D-gluconate transport via proton symport, reversible, periplasmatic
   2-Dehydro-3-deoxy-D-gluconate [periplasm] + proton [periplasm] <-> 2-Dehydro-3-deoxy-D-gluconate [cytosol] + proton [cytosol]

11. 2-Demethylmenaquinone 8 diffusion extracellular to periplasm
   2-Demethylmenaquinone 8 [extracellular space] <-> 2-Demethylmenaquinone 8 [periplasm]

12. 2-Demethylmenaquinone 8 uptake via ABC transporter, periplasmatic
   2-Demethylmenaquinone 8 [periplasm] + ATP [cytosol] + Water [cytosol] -> 2-Demethylmenaquinone 8 [cytosol] + ADP [cytosol] + proton [cytosol] + hydrogenphosphate [cytosol]

13. (3,4-dihydroxyphenyl)acetate diffusion extracellular to periplasm
   (3,4-dihydroxyphenyl)acetate [extracellular space] <-> (3,4-dihydroxyphenyl)acetate [periplasm]

14. (3,4-dihydroxyphenyl)acetate transport in via proton symport reversible, periplasmatic
   (3,4-dihydroxyphenyl)acetate [periplasm] + proton [periplasm] <-> (3,4-dihydroxyphenyl)acetate [cytosol] + proton [cytosol]

15. L-dopa diffusion extracellular to periplasm
   L-dopa [extracellular space] <-> L-dopa [periplasm]

16. L-Dopa/Dopamine antiport, periplasmatic
   L-dopa [periplasm] + Dopamine [cytosol] <-> L-dopa [cytosol] + Dopamine [periplasm]

17. Dopamine diffusion extracellular to periplasm
   Dopamine [extracellular space] <-> Dopamine [periplasm]

18. 4-Aminobutanoate diffusion extracellular to periplasm
   4-Aminobutanoate [extracellular space] <-> 4-Aminobutanoate [periplasm]

19. Transport of 4-Aminobutyrate  via Proton Symport, Reversible, periplasmatic
   4-Aminobutanoate [periplasm] + proton [periplasm] <-> 4-Aminobutanoate [cytosol] + proton [cytosol]

20. 5-aminosalicylic acid (Mesalamine) diffusion extracellular to periplasm
   5-Aminosalicylic Acid (Mesalamine) [extracellular space] <-> 5-Aminosalicylic Acid (Mesalamine) [periplasm]

21. 5-aminosalicylic acid permease, periplasmatic
   5-Aminosalicylic Acid (Mesalamine) [periplasm] <-> 5-Aminosalicylic Acid (Mesalamine) [cytosol]

22. 5-Fluorouracil diffusion extracellular to periplasm
   5-Fluorouracil [extracellular space] <-> 5-Fluorouracil [periplasm]

23. 5-Fluorouracil transport via Faciliated Diffusion, periplasmatic
   5-Fluorouracil [periplasm] <-> 5-Fluorouracil [cytosol]

24. 7-Aminoclonazepam diffusion extracellular to periplasm
   7-Aminoclonazepam [extracellular space] <-> 7-Aminoclonazepam [periplasm]

25. N-Acetyl-5-Aminosalicylic Acid permease, periplasmatic
   N-Acetyl-5-Aminosalicylic Acid [cytosol] <-> N-Acetyl-5-Aminosalicylic Acid [periplasm]

26. N-Acetyl-5-Aminosalicylic Acid diffusion extracellular to periplasm
   N-Acetyl-5-Aminosalicylic Acid [extracellular space] <-> N-Acetyl-5-Aminosalicylic Acid [periplasm]

27. acetaldehyde diffusion extracellular to periplasm
   Acetaldehyde [extracellular space] <-> Acetaldehyde [periplasm]

28. Acetaldehyde Reversible Transport, periplasmatic
   Acetaldehyde [periplasm] <-> Acetaldehyde [cytosol]

29. N-acetyl-D-glucosamine diffusion extracellular to periplasm
   N-acetyl-D-glucosamine [extracellular space] <-> N-acetyl-D-glucosamine [periplasm]

30. N-acetylglucosamine transport via proton symport irreversible, periplasmatic
   N-acetyl-D-glucosamine [periplasm] + proton [periplasm] -> N-acetyl-D-glucosamine [cytosol] + proton [cytosol]

31. N-Acetyl-D-glucosamine transport via PEP:Pyr PTS, periplasmatic
   N-acetyl-D-glucosamine [periplasm] + Phosphoenolpyruvate [cytosol] -> N-acetyl-D-glucosamine 6-phosphate(2-) [cytosol] + Pyruvate [cytosol]

32. Transport of Pyruvate Reversible via Proton Symport, periplasmatic
   proton [periplasm] + Pyruvate [periplasm] <-> proton [cytosol] + Pyruvate [cytosol]

33. N-Acetylisoniazid permease, periplasmatic
   N-Acetylisoniazid [cytosol] <-> N-Acetylisoniazid [periplasm]

34. N-Acetylisoniazid diffusion extracellular to periplasm
   N-Acetylisoniazid [extracellular space] <-> N-Acetylisoniazid [periplasm]

35. N-acetylneuraminate diffusion extracellular to periplasm
   N-acetylneuraminate [extracellular space] <-> N-acetylneuraminate [periplasm]

36. N-acetylneuraminic acid uptake via ABC transporter, periplasmatic
   N-acetylneuraminate [periplasm] + ATP [cytosol] + Water [cytosol] -> N-acetylneuraminate [cytosol] + ADP [cytosol] + proton [cytosol] + hydrogenphosphate [cytosol]

37. acetate diffusion extracellular to periplasm
   Acetate [extracellular space] <-> Acetate [periplasm]

38. acetate transporter, periplasmatic
   Acetate [periplasm] <-> Acetate [cytosol]

39. Adenine diffusion extracellular to periplasm
   Adenine [extracellular space] <-> Adenine [periplasm]

40. Adenosine diffusion extracellular to periplasm
   Adenosine [extracellular space] <-> Adenosine [periplasm]

41. Adenosine Transport Cnt3, periplasmatic
   Adenosine [periplasm] + proton [periplasm] <-> Adenosine [cytosol] + proton [cytosol]

42. Adenosylcobalamin diffusion extracellular to periplasm
   Adenosylcobalamin [extracellular space] <-> Adenosylcobalamin [periplasm]

43. Adenosylcobalamin transport via ABC system, periplasmatic
   Adenosylcobalamin [periplasm] + ATP [cytosol] + Water [cytosol] -> Adenosylcobalamin [cytosol] + ADP [cytosol] + proton [cytosol] + hydrogenphosphate [cytosol]

44. Release of B12 by SIMPle Diffusion, periplasmatic
   Adenosylcobalamin [cytosol] -> Adenosylcobalamin [periplasm]

45. 2-Oxoglutarate diffusion extracellular to periplasm
   2-Oxoglutarate [extracellular space] <-> 2-Oxoglutarate [periplasm]

46. 2-oxoglutarate reversible transport via symport, periplasmatic
   2-Oxoglutarate [periplasm] + proton [periplasm] <-> 2-Oxoglutarate [cytosol] + proton [cytosol]

47. L-alanyl-L-aspartate diffusion extracellular to periplasm
   L-alanyl-L-aspartate [extracellular space] <-> L-alanyl-L-aspartate [periplasm]

48. L-alanyl-L-aspartate transport via ABC system, periplasmatic
   L-alanyl-L-aspartate [periplasm] + ATP [cytosol] + Water [cytosol] -> ADP [cytosol] + L-alanyl-L-aspartate [cytosol] + proton [cytosol] + hydrogenphosphate [cytosol]

49. L-alanyl-L-glutamine diffusion extracellular to periplasm
   L-alanyl-L-glutamine [extracellular space] <-> L-alanyl-L-glutamine [periplasm]

50. L-alanyl-L-glutamine transport via ABC system, periplasmatic
   L-alanyl-L-glutamine [periplasm] + ATP [cytosol] + Water [cytosol] -> ADP [cytosol] + L-alanyl-L-glutamine [cytosol] + proton [cytosol] + hydrogenphosphate [cytosol]

51. L-alanyl-L-glutamate diffusion extracellular to periplasm
   L-alanyl-L-glutamate [extracellular space] <-> L-alanyl-L-glutamate [periplasm]

52. L-alanyl-L-glutamate transport via ABC system, periplasmatic
   L-alanyl-L-glutamate [periplasm] + ATP [cytosol] + Water [cytosol] -> ADP [cytosol] + L-alanyl-L-glutamate [cytosol] + proton [cytosol] + hydrogenphosphate [cytosol]

53. L-alanylglycine diffusion extracellular to periplasm
   L-alanylglycine [extracellular space] <-> L-alanylglycine [periplasm]

54. L-alanylglycine transport via ABC system, periplasmatic
   L-alanylglycine [periplasm] + ATP [cytosol] + Water [cytosol] -> ADP [cytosol] + L-alanylglycine [cytosol] + proton [cytosol] + hydrogenphosphate [cytosol]

55. L-alanyl-L-histidine diffusion extracellular to periplasm
   L-alanyl-L-histidine [extracellular space] <-> L-alanyl-L-histidine [periplasm]

56. L-alanyl-L-histidine transport via ABC system, periplasmatic
   L-alanyl-L-histidine [periplasm] + ATP [cytosol] + Water [cytosol] -> ADP [cytosol] + L-alanyl-L-histidine [cytosol] + proton [cytosol] + hydrogenphosphate [cytosol]

57. L-alanyl-L-leucine diffusion extracellular to periplasm
   L-alanyl-L-leucine [extracellular space] <-> L-alanyl-L-leucine [periplasm]

58. L-alanyl-L-leucine transport via ABC system, periplasmatic
   L-alanyl-L-leucine [periplasm] + ATP [cytosol] + Water [cytosol] -> ADP [cytosol] + L-alanyl-L-leucine [cytosol] + proton [cytosol] + hydrogenphosphate [cytosol]

59. L-alanyl-L-threonine diffusion extracellular to periplasm
   L-alanyl-L-threonine [extracellular space] <-> L-alanyl-L-threonine [periplasm]

60. L-alanyl-L-threonine transport via ABC system, periplasmatic
   L-alanyl-L-threonine [periplasm] + ATP [cytosol] + Water [cytosol] -> ADP [cytosol] + L-alanyl-L-threonine [cytosol] + proton [cytosol] + hydrogenphosphate [cytosol]

61. D-alanine diffusion extracellular to periplasm
   D-alanine [extracellular space] <-> D-alanine [periplasm]

62. D-Alanine Transport via Proton Symport, periplasmatic
   D-alanine [periplasm] + proton [periplasm] <-> D-alanine [cytosol] + proton [cytosol]

63. L-alanine diffusion extracellular to periplasm
   L-alanine [extracellular space] <-> L-alanine [periplasm]

64. Transport of Alanine via Pat4, periplasmatic
   L-alanine [periplasm] <-> L-alanine [cytosol]

65. L-alanine transport in via proton symport, periplasmatic
   L-alanine [periplasm] + proton [periplasm] -> L-alanine [cytosol] + proton [cytosol]

66. Allantoin diffusion extracellular to periplasm
   Allantoin [extracellular space] <-> Allantoin [periplasm]

67. Allatoin transport in via proton symport, periplasmatic
   Allantoin [periplasm] + proton [periplasm] <-> Allantoin [cytosol] + proton [cytosol]

68. 7-Amino Nitrozepam diffusion extracellular to periplasm
   7-Amino Nitrozepam [extracellular space] <-> 7-Amino Nitrozepam [periplasm]

69. Arabinotriose diffusion extracellular to periplasm
   Arabinotriose [extracellular space] <-> Arabinotriose [periplasm]

70. D-Arabinose diffusion extracellular to periplasm
   D-Arabinose [extracellular space] <-> D-Arabinose [periplasm]

71. D-Arabinose transport via proton symport, periplasmatic
   D-Arabinose [periplasm] + proton [periplasm] <-> D-Arabinose [cytosol] + proton [cytosol]

72. L-arabinose diffusion extracellular to periplasm
   L-arabinose [extracellular space] <-> L-arabinose [periplasm]

73. L-arabinose transport via ABC system, periplasmatic, EC 3.6.3.17
   L-arabinose [periplasm] + ATP [cytosol] + Water [cytosol] -> ADP [cytosol] + L-arabinose [cytosol] + proton [cytosol] + hydrogenphosphate [cytosol]

74. Arbutin diffusion extracellular to periplasm
   Arbutin [extracellular space] <-> Arbutin [periplasm]

75. arbutin transport via PEP:Pyr PTS, periplasmatic
   Arbutin [periplasm] + Phosphoenolpyruvate [cytosol] -> Arbutin 6-phosphate [cytosol] + Pyruvate [cytosol]

76. L-arginine diffusion extracellular to periplasm
   L-arginine [extracellular space] <-> L-arginine [periplasm]

77. Y+Lat2 Utilized Transport, periplasmatic
   L-arginine [periplasm] + Ornithine [cytosol] <-> L-arginine [cytosol] + Ornithine [periplasm]

78. ornithine transport via ABC system, periplasmatic, EC 3.6.3.21
   ATP [cytosol] + Water [cytosol] + Ornithine [periplasm] -> ADP [cytosol] + proton [cytosol] + Ornithine [cytosol] + hydrogenphosphate [cytosol]

79. orntithine reversible transport in via proton symport, periplasmatic
   proton [periplasm] + Ornithine [periplasm] <-> proton [cytosol] + Ornithine [cytosol]

80. putrescine/ornithine antiporter, periplasmatic
   Ornithine [cytosol] + Putrescine [periplasm] <-> Ornithine [periplasm] + Putrescine [cytosol]

81. Ornithine diffusion extracellular to periplasm
   Ornithine [extracellular space] <-> Ornithine [periplasm]

82. L-aspartate diffusion extracellular to periplasm
   L-aspartate [extracellular space] <-> L-aspartate [periplasm]

83. L-aspartate transport via ABC system, periplasmatic, EC 3.6.3.21
   L-aspartate [periplasm] + ATP [cytosol] + Water [cytosol] -> ADP [cytosol] + L-aspartate [cytosol] + proton [cytosol] + hydrogenphosphate [cytosol]

84. Aspartate transport via proton symport (2 H) irreversible, periplasmatic
   L-aspartate [periplasm] + 2 proton [periplasm] -> L-aspartate [cytosol] + 2 proton [cytosol]

85. L-asparate transport via proton symport (3 H), periplasmatic
   L-aspartate [periplasm] + 3 proton [periplasm] -> L-aspartate [cytosol] + 3 proton [cytosol]

86. (R)-3-hydroxybutyrate diffusion extracellular to periplasm
   (R)-3-hydroxybutyrate [extracellular space] <-> (R)-3-hydroxybutyrate [periplasm]

87. Transport of (R)-3-hydroxybutanoate [extraorganism-cytosol](passive), periplasmatic
   (R)-3-hydroxybutyrate [periplasm] <-> (R)-3-hydroxybutyrate [cytosol]

88. Benzamide transport via proton symport, periplasm
   Benzamide [periplasm] + proton [periplasm] <-> Benzamide [cytosol] + proton [cytosol]

89. beta-glucuronidase reaction product export Benzoate, periplasmatic
   benzoate [cytosol] -> benzoate [periplasm]

90. benzoate diffusion extracellular to periplasm
   benzoate [extracellular space] <-> benzoate [periplasm]

91. chenodeoxycholate diffusion extracellular to periplasm
   chenodeoxycholate [extracellular space] <-> chenodeoxycholate [periplasm]

92. calcium(2+) diffusion extracellular to periplasm, EC 3.6.3.8
   calcium(2+) [extracellular space] <-> calcium(2+) [periplasm]

93. Calcium transport via proton antiport, irreversible, periplasmatic
   calcium(2+) [periplasm] + proton [cytosol] -> calcium(2+) [cytosol] + proton [periplasm]

94. Cob(I)alamin diffusion extracellular to periplasm
   Cob(I)alamin [extracellular space] <-> Cob(I)alamin [periplasm]

95. Cob(1)alamin transport via ABC system, periplasmatic, EC 3.6.3.33
   ATP [cytosol] + Cob(I)alamin [periplasm] + Water [cytosol] -> ADP [cytosol] + Cob(I)alamin [cytosol] + proton [cytosol] + hydrogenphosphate [cytosol]

96. Cobalamin secretion, periplasmatic
   Cob(I)alamin [cytosol] -> Cob(I)alamin [periplasm]

97. Cob(II)alamin diffusion extracellular to periplasm
   Cob(II)alamin [extracellular space] <-> Cob(II)alamin [periplasm]

98. Cob(II)alamin transport via ABC system, periplasmatic
   ATP [cytosol] + Cob(II)alamin [periplasm] + Water [cytosol] -> ADP [cytosol] + Cob(II)alamin [cytosol] + proton [cytosol] + hydrogenphosphate [cytosol]

99. cadmium transport out via ABC system, periplasmatic
   ATP [cytosol] + Cadmium [cytosol] + Water [cytosol] -> ADP [cytosol] + Cadmium [periplasm] + proton [cytosol] + hydrogenphosphate [cytosol]

100. Cadmium diffusion extracellular to periplasm
   Cadmium [extracellular space] <-> Cadmium [periplasm]

101. L-cysteinylglycine diffusion extracellular to periplasm
   L-cysteinylglycine [extracellular space] <-> L-cysteinylglycine [periplasm]

102. L-cysteinylglycine transport via ABC system, periplasmatic
   ATP [cytosol] + L-cysteinylglycine [periplasm] + Water [cytosol] -> ADP [cytosol] + L-cysteinylglycine [cytosol] + proton [cytosol] + hydrogenphosphate [cytosol]

103. Chloramphenicol diffusion extracellular to periplasm
   Chloramphenicol [extracellular space] <-> Chloramphenicol [periplasm]

104. Cholate diffusion extracellular to periplasm
   Cholate [extracellular space] <-> Cholate [periplasm]

105. Citrate diffusion extracellular to periplasm
   Citrate [extracellular space] <-> Citrate [periplasm]

106. citrate transport in via proton symport, periplasmatic
   Citrate [periplasm] + proton [periplasm] -> Citrate [cytosol] + proton [cytosol]

107. Citrate transport via succinate antiport, periplasmatic
   Citrate [periplasm] + Succinate [cytosol] <-> Citrate [cytosol] + Succinate [periplasm]

108. succinate transport via proton symport (2 H), periplasmatic
   2 proton [periplasm] + Succinate [periplasm] -> 2 proton [cytosol] + Succinate [cytosol]

109. Succinate transport via diffusion, periplasmatic
   Succinate [cytosol] <-> Succinate [periplasm]

110. Succintate transport via proton symport (3 H), periplasmatic
   3 proton [periplasm] + Succinate [periplasm] -> 3 proton [cytosol] + Succinate [cytosol]

111. Succinate diffusion extracellular to periplasm
   Succinate [extracellular space] <-> Succinate [periplasm]

112. Chloride diffusion extracellular to periplasm
   Chloride [extracellular space] <-> Chloride [periplasm]

113. Major Facilitator(MFS) TCDB:2.A.1.14.6, periplasmatic
   Chloride [periplasm] <-> Chloride [cytosol]

114. carbon dioxide diffusion extracellular to periplasm
   Carbon dioxide [extracellular space] <-> Carbon dioxide [periplasm]

115. CO2 Transporter via Diffusion, periplasmatic
   Carbon dioxide [periplasm] <-> Carbon dioxide [cytosol]

116. Co2+ diffusion extracellular to periplasm
   Co2+ [extracellular space] <-> Co2+ [periplasm]

117. cobalt transport in/out via permease (no H+), periplasmatic
   Co2+ [cytosol] <-> Co2+ [periplasm]

118. L-Carnitine diffusion extracellular to periplasm
   L-Carnitine [extracellular space] <-> L-Carnitine [periplasm]

119. Carnitine/butyrobetaine antiporter, periplasmatic
   L-Carnitine [periplasm] + gamma-butyrobetaine [cytosol] <-> L-Carnitine [cytosol] + gamma-butyrobetaine [periplasm]

120. gamma-butyrobetaine diffusion extracellular to periplasm
   gamma-butyrobetaine [extracellular space] <-> gamma-butyrobetaine [periplasm]

121. cytosine diffusion extracellular to periplasm
   cytosine [extracellular space] <-> cytosine [periplasm]

122. cytosine transport in via proton symport, periplasmatic
   cytosine [periplasm] + proton [periplasm] -> cytosine [cytosol] + proton [cytosol]

123. crotonobetaine diffusion extracellular to periplasm
   crotonobetaine [extracellular space] <-> crotonobetaine [periplasm]

124. Crotonobetaine transport, periplasmatic
   crotonobetaine [cytosol] -> crotonobetaine [periplasm]

125. Cu2+ diffusion extracellular to periplasm
   Cu2+ [extracellular space] <-> Cu2+ [periplasm]

126. Copper transport via ABC system, periplasmatic
   ATP [cytosol] + Cu2+ [periplasm] + Water [cytosol] -> ADP [cytosol] + Cu2+ [cytosol] + proton [cytosol] + hydrogenphosphate [cytosol]

127. Copper export via ATPase, periplasmatic
   ATP [cytosol] + Cu2+ [cytosol] + Water [cytosol] -> ADP [cytosol] + Cu2+ [periplasm] + proton [cytosol] + hydrogenphosphate [cytosol]

128. L-cysteine diffusion extracellular to periplasm
   L-cysteine [extracellular space] <-> L-cysteine [periplasm]

129. L-cysteine reversible transport via proton symport, periplasmatic
   L-cysteine [periplasm] + proton [periplasm] <-> L-cysteine [cytosol] + proton [cytosol]

130. Cytidine diffusion extracellular to periplasm
   Cytidine [extracellular space] <-> Cytidine [periplasm]

131. Cytidine Transport in via Proton Symport, Reversible, periplasmatic
   Cytidine [periplasm] + proton [periplasm] <-> Cytidine [cytosol] + proton [cytosol]

132. Clonazepam diffusion extracellular to periplasm
   Clonazepam [extracellular space] <-> Clonazepam [periplasm]

133. 2-deoxyadenosine diffusion extracellular to periplasm
   2-deoxyadenosine [extracellular space] <-> 2-deoxyadenosine [periplasm]

134. deoxyadenosine transport in via proton symport reversible, periplasmatic
   2-deoxyadenosine [periplasm] + proton [periplasm] <-> 2-deoxyadenosine [cytosol] + proton [cytosol]

135. deoxycholic acid diffusion extracellular to periplasm
   deoxycholic acid [extracellular space] <-> deoxycholic acid [periplasm]

136. Deoxycytidine diffusion extracellular to periplasm
   Deoxycytidine [extracellular space] <-> Deoxycytidine [periplasm]

137. deoxycytidine transport in via proton symport reversible, periplasmatic
   Deoxycytidine [periplasm] + proton [periplasm] <-> Deoxycytidine [cytosol] + proton [cytosol]

138. Gemcitabine diffusion extracellular to periplasm
   Gemcitabine [extracellular space] <-> Gemcitabine [periplasm]

139. Cytidine Deaminase (Gemcitabine), periplasmatic
   Gemcitabine + Water + proton -> 2,2-Difluorodeoxyuridine + Ammonium  (periplasm)

140. 2,2-Difluorodeoxyuridine diffusion extracellular to periplasm
   2,2-Difluorodeoxyuridine [extracellular space] <-> 2,2-Difluorodeoxyuridine [periplasm]

141. glycochenodeoxycholate diffusion extracellular to periplasm
   glycochenodeoxycholate [extracellular space] <-> glycochenodeoxycholate [periplasm]

142. Deoxyguanosine diffusion extracellular to periplasm
   Deoxyguanosine [extracellular space] <-> Deoxyguanosine [periplasm]

143. deoxyguanosine transport in via proton symport, periplasmatic
   Deoxyguanosine [periplasm] + proton [periplasm] -> Deoxyguanosine [cytosol] + proton [cytosol]

144. 5,6-Dihydro-5-fluorouracil diffusion extracellular to periplasm
   5,6-Dihydro-5-fluorouracil [extracellular space] <-> 5,6-Dihydro-5-fluorouracil [periplasm]

145. 5,6-Dihydro 5-Fluoro Uracil Transport via Faciliated Diffusion, periplasmatic
   5,6-Dihydro-5-fluorouracil [periplasm] <-> 5,6-Dihydro-5-fluorouracil [cytosol]

146. Deoxyinosine diffusion extracellular to periplasm
   Deoxyinosine [extracellular space] <-> Deoxyinosine [periplasm]

147. deoxyinosine transport in via proton symport, periplasmatic
   Deoxyinosine [periplasm] + proton [periplasm] -> Deoxyinosine [cytosol] + proton [cytosol]

148. Dimethyl sulfoxide diffusion extracellular to periplasm
   Dimethyl sulfoxide [extracellular space] <-> Dimethyl sulfoxide [periplasm]

149. Dimethyl sulfide diffusion extracellular to periplasm
   Dimethyl sulfide [extracellular space] <-> Dimethyl sulfide [periplasm]

150. 2-deoxy-D-ribose diffusion extracellular to periplasm
   2-deoxy-D-ribose [extracellular space] <-> 2-deoxy-D-ribose [periplasm]

151. Deoxyribose transport via ABC system, periplasmatic
   ATP [cytosol] + 2-deoxy-D-ribose [periplasm] + Water [cytosol] -> ADP [cytosol] + 2-deoxy-D-ribose [cytosol] + proton [cytosol] + hydrogenphosphate [cytosol]

152. Deoxyuridine diffusion extracellular to periplasm
   Deoxyuridine [extracellular space] <-> Deoxyuridine [periplasm]

153. deoxyuridine transport in via proton symport, periplasmatic
   Deoxyuridine [periplasm] + proton [periplasm] -> Deoxyuridine [cytosol] + proton [cytosol]

154. etha[c] diffusion extracellular to periplasm
   Ethanolamine [extracellular space] <-> Ethanolamine [periplasm]

155. Ethanolamine transport in via proton symport, periplasmatic
   Ethanolamine [periplasm] + proton [periplasm] -> Ethanolamine [cytosol] + proton [cytosol]

156. ethanol diffusion extracellular to periplasm
   Ethanol [extracellular space] <-> Ethanol [periplasm]

157. ethanol reversible transport via proton symport, periplasmatic
   Ethanol [periplasm] + proton [periplasm] <-> Ethanol [cytosol] + proton [cytosol]

158. 5-Fluorocytosine diffusion extracellular to periplasm
   5-Fluorocytosine [extracellular space] <-> 5-Fluorocytosine [periplasm]

159. 5-fluorocytosine transport via Faciliated Diffusion, periplasmatic
   5-Fluorocytosine [periplasm] <-> 5-Fluorocytosine [cytosol]

160. Fe2+ diffusion extracellular to periplasm
   Fe2+ [extracellular space] <-> Fe2+ [periplasm]

161. iron (II) transport via ABC system, periplasmatic
   ATP [cytosol] + Fe2+ [periplasm] + Water [cytosol] -> ADP [cytosol] + Fe2+ [cytosol] + proton [cytosol] + hydrogenphosphate [cytosol]

162. Fe3+ diffusion extracellular to periplasm
   Fe3+ [extracellular space] <-> Fe3+ [periplasm]

163. iron (III) transport via ABC system, periplasmatic, EC 3.6.3.30
   ATP [cytosol] + Fe3+ [periplasm] + Water [cytosol] -> ADP [cytosol] + Fe3+ [cytosol] + proton [cytosol] + hydrogenphosphate [cytosol]

164. Ferrichrome diffusion extracellular to periplasm
   Ferrichrome [extracellular space] <-> Ferrichrome [periplasm]

165. Ferrichrome transport via ABC module, periplasmatic, EC 3.6.3.34
   ATP [cytosol] + Ferrichrome [periplasm] + Water [cytosol] -> ADP [cytosol] + Ferrichrome [cytosol] + proton [cytosol] + hydrogenphosphate [cytosol]

166. Formate diffusion extracellular to periplasm
   Formate [extracellular space] <-> Formate [periplasm]

167. formate transport in via proton symport, periplasmatic
   Formate [periplasm] + proton [periplasm] <-> Formate [cytosol] + proton [cytosol]

168. D-Fructose diffusion extracellular to periplasm
   D-Fructose [extracellular space] <-> D-Fructose [periplasm]

169. D-fructose transport via PEP:Pyr PTS, periplasmatic
   D-Fructose [periplasm] + Phosphoenolpyruvate [cytosol] -> D-Fructose 1-phosphate [cytosol] + Pyruvate [cytosol]

170. L-Fucose 1-phosphate diffusion extracellular to periplasm
   L-Fucose 1-phosphate [extracellular space] <-> L-Fucose 1-phosphate [periplasm]

171. Fucose 1-phosphate transport via phosphate antiport, periplasmatic
   L-Fucose 1-phosphate [periplasm] + 2 hydrogenphosphate [cytosol] <-> L-Fucose 1-phosphate [cytosol] + 2 hydrogenphosphate [periplasm]

172. L-fucose diffusion extracellular to periplasm
   L-fucose [extracellular space] <-> L-fucose [periplasm]

173. L-fucose transport via proton symport (2 per proton), periplasmatic
   2 L-fucose [periplasm] + proton [periplasm] <-> 2 L-fucose [cytosol] + proton [cytosol]

174. Fumarate diffusion extracellular to periplasm
   Fumarate [extracellular space] <-> Fumarate [periplasm]

175. Fumarate transport via proton symport (2 H), periplasmatic
   Fumarate [periplasm] + 2 proton [periplasm] -> Fumarate [cytosol] + 2 proton [cytosol]

176. fumarate reversible transport via symport, periplasmatic
   Fumarate [periplasm] + proton [periplasm] <-> Fumarate [cytosol] + proton [cytosol]

177. D-Glucose 6-phosphate diffusion extracellular to periplasm
   D-Glucose 6-phosphate [extracellular space] <-> D-Glucose 6-phosphate [periplasm]

178. Glucose-6-phosphate transport via phosphate antiport, periplasmatic
   D-Glucose 6-phosphate [periplasm] + 2 hydrogenphosphate [cytosol] -> D-Glucose 6-phosphate [cytosol] + 2 hydrogenphosphate [periplasm]

179. D-Galactonate diffusion extracellular to periplasm
   D-Galactonate [extracellular space] <-> D-Galactonate [periplasm]

180. D-galactonate transport via proton symport, reversible, periplasmatic
   D-Galactonate [periplasm] + proton [periplasm] <-> D-Galactonate [cytosol] + proton [cytosol]

181. D-Galactarate diffusion extracellular to periplasm
   D-Galactarate [extracellular space] <-> D-Galactarate [periplasm]

182. galactarate transport in via proton symport, periplasmatic
   D-Galactarate [periplasm] + proton [periplasm] <-> D-Galactarate [cytosol] + proton [cytosol]

183. galactitol diffusion extracellular to periplasm
   galactitol [extracellular space] <-> galactitol [periplasm]

184. Galactitol transport via PEP:Pyr PTS, periplasmatic
   galactitol [periplasm] + Phosphoenolpyruvate [cytosol] -> Galactitol 1-phosphate [cytosol] + Pyruvate [cytosol]

185. galacturonate transport in via proton symport, periplasmatic
   D-Galacturonate [cytosol] + proton [cytosol] <-> D-Galacturonate [periplasm] + proton [periplasm]

186. D-Galacturonate diffusion extracellular to periplasm
   D-Galacturonate [extracellular space] <-> D-Galacturonate [periplasm]

187. D-Galactose diffusion extracellular to periplasm
   D-Galactose [extracellular space] <-> D-Galactose [periplasm]

188. D-galactose transport via ABC system, periplasmatic, EC 3.6.3.17
   ATP [cytosol] + D-Galactose [periplasm] + Water [cytosol] -> ADP [cytosol] + D-Galactose [cytosol] + proton [cytosol] + hydrogenphosphate [cytosol]

189. D-Galactose Transport via Proton Symport, periplasmatic
   D-Galactose [periplasm] + 2 proton [periplasm] <-> D-Galactose [cytosol] + 2 proton [cytosol]

190. D-Glucosamine diffusion extracellular to periplasm
   D-Glucosamine [extracellular space] <-> D-Glucosamine [periplasm]

191. D-glucosamine transport via PEP:Pyr PTS, periplasmatic
   D-Glucosamine [periplasm] + Phosphoenolpyruvate [cytosol] -> D-Glucosamine 6-phosphate [cytosol] + Pyruvate [cytosol]

192. glucosamine transport (proton symport), periplasmatic
   D-Glucosamine [periplasm] + proton [periplasm] <-> D-Glucosamine [cytosol] + proton [cytosol]

193. gamma-butyrobetaine transport, periplasmatic
   gamma-butyrobetaine [cytosol] -> gamma-butyrobetaine [periplasm]

194. glycolaldehyde diffusion extracellular to periplasm
   glycolaldehyde [extracellular space] <-> glycolaldehyde [periplasm]

195. Glycoaldehydye reversible transport, periplasmatic
   glycolaldehyde [periplasm] <-> glycolaldehyde [cytosol]

196. Glycocholate diffusion extracellular to periplasm
   glycocholate [extracellular space] <-> glycocholate [periplasm]

197. D-gluconate diffusion extracellular to periplasm
   D-gluconate [extracellular space] <-> D-gluconate [periplasm]

198. D-gluconate transport via proton symport, reversible, periplasmatic
   D-gluconate [periplasm] + proton [periplasm] <-> D-gluconate [cytosol] + proton [cytosol]

199. D-glucarate(2-) diffusion extracellular to periplasm
   D-glucarate(2-) [extracellular space] <-> D-glucarate(2-) [periplasm]

200. glucarate transport in via proton symport, periplasmatic
   D-glucarate(2-) [periplasm] + proton [periplasm] <-> D-glucarate(2-) [cytosol] + proton [cytosol]

201. D-glucuronate diffusion extracellular to periplasm
   D-glucuronate [extracellular space] <-> D-glucuronate [periplasm]

202. glucuronate transport in via proton symport, periplasmatic
   D-glucuronate [periplasm] + proton [periplasm] <-> D-glucuronate [cytosol] + proton [cytosol]

203. D-glucose diffusion extracellular to periplasm
   D-glucose [extracellular space] <-> D-glucose [periplasm]

204. D-glucose transport via ABC system, periplasmatic, EC 3.6.3.17
   ATP [cytosol] + D-glucose [periplasm] + Water [cytosol] -> ADP [cytosol] + D-glucose [cytosol] + proton [cytosol] + hydrogenphosphate [cytosol]

205. D-glucose transport via PEP:Pyr PTS, periplasmatic
   D-glucose [periplasm] + Phosphoenolpyruvate [cytosol] -> D-Glucose 6-phosphate [cytosol] + Pyruvate [cytosol]

206. D-glucose transport in via proton symport, periplasmatic
   D-glucose [periplasm] + proton [periplasm] -> D-glucose [cytosol] + proton [cytosol]

207. L-glutamine diffusion extracellular to periplasm
   L-glutamine [extracellular space] <-> L-glutamine [periplasm]

208. L-glutamine transport via ABC system, periplasmatic, EC 3.6.3.21
   ATP [cytosol] + L-glutamine [periplasm] + Water [cytosol] -> ADP [cytosol] + L-glutamine [cytosol] + proton [cytosol] + hydrogenphosphate [cytosol]

209. L-glutamate diffusion extracellular to periplasm
   L-glutamate [extracellular space] <-> L-glutamate [periplasm]

210. L-glutamate transport via ABC system, periplasmatic, EC 3.6.3.21
   ATP [cytosol] + L-glutamate [periplasm] + Water [cytosol] -> ADP [cytosol] + L-glutamate [cytosol] + proton [cytosol] + hydrogenphosphate [cytosol]

211. L-glutamate transport via proton symport, reversible, periplasmatic
   L-glutamate [periplasm] + proton [periplasm] <-> L-glutamate [cytosol] + proton [cytosol]

212. Major Facilitator (Mfs) Tcdb:2.A.18.6.3, periplasmatic
   L-glutamate [periplasm] + Sodium [periplasm] -> L-glutamate [cytosol] + Sodium [cytosol]

213. Glycyl-L-asparagine diffusion extracellular to periplasm
   Glycyl-L-asparagine [extracellular space] <-> Glycyl-L-asparagine [periplasm]

214. Glycyl-L-asparagine transport via ABC system, periplasmatic
   ATP [cytosol] + Glycyl-L-asparagine [periplasm] + Water [cytosol] -> ADP [cytosol] + Glycyl-L-asparagine [cytosol] + proton [cytosol] + hydrogenphosphate [cytosol]

215. Glycyl-L-aspartate diffusion extracellular to periplasm
   Glycyl-L-aspartate [extracellular space] <-> Glycyl-L-aspartate [periplasm]

216. Glycyl-L-aspartate transport via ABC system, periplasmatic
   ATP [cytosol] + Glycyl-L-aspartate [periplasm] + Water [cytosol] -> ADP [cytosol] + Glycyl-L-aspartate [cytosol] + proton [cytosol] + hydrogenphosphate [cytosol]

217. glycine betaine diffusion extracellular to periplasm
   glycine betaine [extracellular space] <-> glycine betaine [periplasm]

218. Glycine betaine transport via ABC system, periplasmatic
   ATP [cytosol] + glycine betaine [periplasm] + Water [cytosol] -> ADP [cytosol] + glycine betaine [cytosol] + proton [cytosol] + hydrogenphosphate [cytosol]

Subsystem: Transport, periplasmatic